De Novo Triacylglycerol Biosynthesis TG(22:0/i-13:0/i-20:0) (SMP0106300, PW107341)

Organism: Rattus norvegicus
Category: Metabolic

Summary
A triglyceride (TG, triacylglycerol, TAG, or triacylglyceride) is an ester derived from glycerol and three fatty acids. Triglycerides are the main constituents of body fat in humans and other animals, as well as vegetable fat. They are also present in the blood to enable the bidirectional transference of adipose fat and blood glucose from the liver, and are a major component of human skin oils (Wikipedia). De novo biosynthesis of triglycerides is also known as the phosphatidic acid pathway, and it is mainly associated with the liver and adipose tissue. All membrane-localized enzymes are coloured dark green in the image. First, dihydroxyacetone phosphate (or glycerone phosphate) from glycolysis is used by the cytosolic enzyme glycerol-3-phosphate dehydrogenase [NAD(+)] to synthesize sn-glycerol 3-phosphate. Second, the mitochondrial outer membrane enzyme glycerol-3-phosphate acyltransferase esterifies an acyl-group to the sn-1 position of sn-glycerol 3-phosphate to form 1-acyl-sn-glycerol 3-phosphate (lysophosphatidic acid or LPA). The next three steps are localized to the endoplasmic reticulum membrane. The enzyme 1-acyl-sn-glycerol-3-phosphate acyltransferase converts LPA into phosphatidic acid (1,2-diacyl-sn-glycerol 3-phosphate) by esterifying an acyl-group to the sn-2 position of the glycerol backbone. Next, magnesium-dependent phosphatidate phosphatase catalyzes the conversion of phosphatidic acid into diacylglycerol. Last, the enzyme diacylglycerol O-acyltransferase synthesizes triacylglycerol from diacylglycerol and a fatty acyl-CoA.

Steps
1. NADH + Dihydroxyacetone phosphate + Hydrogen Ion => NAD + Glycerol 3-phosphate; catalysed by Glycerol-3-phosphate dehydrogenase [NAD(+)], cytoplasmic (Gpd1l)
2. Docosanoyl-CoA + Glycerol 3-phosphate => Coenzyme A + LPA(22:0/0:0); catalysed by Glycerol-3-phosphate acyltransferase 2, mitochondrial (Gpat2)
3. Transport: LPA(22:0/0:0) [Mitochondrial Outer Membrane] => LPA(22:0/0:0) [Endoplasmic Reticulum Membrane]
4. Isotridecanoyl-CoA + LPA(22:0/0:0) => Coenzyme A + PA(22:0/i-13:0); catalysed by 1-acylglycerol-3-phosphate O-acyltransferase 1
5. Water + PA(22:0/i-13:0) => DG(22:0/i-13:0/0:0) + Phosphate; catalysed by Lipin 2
6. DG(22:0/i-13:0/0:0) + Isoeicosanoyl-CoA => Coenzyme A + TG(22:0/i-13:0/i-20:0); catalysed by Diacylglycerol O-acyltransferase (Dgat1)

Linked pathways
Glycolysis via Dihydroxyacetone phosphate

Proteins
Glycerol-3-phosphate dehydrogenase [NAD(+)] (Gpd1l, D3ZAP9); Glycerol-3-phosphate acyltransferase 2, mitochondrial (Gpat2, D3ZI76); 1-acylglycerol-3-phosphate O-acyltransferase 1; Lipin 2; Diacylglycerol O-acyltransferase 1 (Dgat1, Q9ERM3)

Metabolites
Coenzyme A; DG(22:0/i-13:0/0:0); Dihydroxyacetone phosphate; Docosanoyl-CoA; Glycerol 3-phosphate; Hydrogen Ion; Isoeicosanoyl-CoA; Isotridecanoyl-CoA; LPA(22:0/0:0); NAD; NADH; PA(22:0/i-13:0); Phosphate; TG(22:0/i-13:0/i-20:0); Water